One subsystem of ecModel_batch (SysBioChalmers/EnzymeConstrained_humanModels), a genome-scale metabolic model of Homo sapiens: 11 reactions and 39 genes.
The model file names no subsystems; reactions are grouped by the subsystem or pathway that their identifiers have in BiGG, VMH, KEGG or MetaCyc, so a group may be only a fragment of its pathway.

1. (arm)
   2 H+ + 2 NADPH + palmitoyl-CoA -> pmet_HMR_0703  (peroxisome)
   Genes: FAR2 or FAR1

2. (arm)
   2-acyl-1-alkyl-sn-glycero-3-phosphate + H2O -> pmet_HMR_7598  (cytosol)
   Genes: PLPP1 or LPIN2 or PLPPR2 or PLPPR4 or PLPPR3 or LPIN3 or LPIN1 or PLPP2 or PLPP5 or PLPP3 or PLPP4

3. (arm)
   1-alkyl-2-acylglycerol + CDP-choline -> pmet_HMR_7600  (cytosol)
   Genes: CHPT1 or CEPT1

4. (arm)
   1-(1-alkenyl)-sn-glycero-3-phosphoethanolamine + acyl-CoA-LD-TG2 pool -> pmet_HMR_7602  (cytosol)
   Genes: LPCAT2 or LPCAT3 or LPCAT1 or LPCAT4

5. (arm)
   H2O + O-1-alk-1-enyl-2-acyl-sn-glycero-3-phosphoethanolamine -> pmet_HMR_7603  (cytosol)
   Genes: PLA2G10 or PLA2G3 or PLA2G4C or PLA2G4A or PLA2G2D or PLA2G12A or PLA2G5 or PLA2G2F or PLA2G4D or PLB1 or PLA2G4F or JMJD7-PLA2G4B or PLA2G1B or PLAAT3 or PLA2G6 or PLA2G2C or PLA2G2A or PLA2G2E or PLA2G4B

6. (arm)
   1-alkenyl-2-acylglycerol + CDP-ethanolamine -> pmet_HMR_7604  (cytosol)
   Genes: CEPT1 or SELENOI

7. (arm)
   1-alkyl-2-acetyl-sn-glycerol + CDP-choline -> pmet_HMR_7610  (cytosol)
   Genes: CHPT1 or CEPT1

8. (arm)
   1-organyl-2-lyso-sn-glycero-3-phosphocholine + acyl-CoA-LD-TG2 pool -> pmet_HMR_7614  (cytosol)
   Genes: LPCAT2 or LPCAT3 or LPCAT1 or LPCAT4

9. (arm)
   1-radyl-2-acyl-sn-glycero-3-phosphocholine + H2O -> pmet_HMR_7615  (cytosol)
   Genes: PLA2G10 or PLA2G3 or PLA2G4C or PLA2G4A or PLA2G2D or PLA2G12A or PLA2G5 or PLA2G2F or PLA2G4D or PLB1 or PLA2G4F or JMJD7-PLA2G4B or PLA2G1B or PLAAT3 or PLA2G6 or PLA2G2C or PLA2G2A or PLA2G2E or PLA2G4B

10. (reversible) (arm)
   CMP + O-1-alk-1-enyl-2-acyl-sn-glycero-3-phosphoethanolamine -> pmet_HMR_7604_REV  (cytosol)
   Genes: CEPT1 or SELENOI

11. (reversible) (arm)
   2-acetyl-1-alkyl-sn-glycero-3-phosphocholine + CMP -> pmet_HMR_7610_REV  (cytosol)
   Genes: CHPT1 or CEPT1

Genes: FAR2, FAR1, PLPP1, LPIN2, PLPPR2, PLPPR4, PLPPR3, LPIN3, LPIN1, PLPP2, PLPP5, PLPP3, PLPP4, CHPT1, CEPT1, LPCAT2, LPCAT3, LPCAT1, LPCAT4, PLA2G10, PLA2G3, PLA2G4C, PLA2G4A, PLA2G2D, PLA2G12A, PLA2G5, PLA2G2F, PLA2G4D, PLB1, PLA2G4F, JMJD7-PLA2G4B, PLA2G1B, PLAAT3, PLA2G6, PLA2G2C, PLA2G2A, PLA2G2E, PLA2G4B, SELENOI

Subsystem: Ether lipid metabolism